Cardiolipin Biosynthesis CL(10:0/i-13:0/14:0/i-14:0) (PW182336)

Organism: Homo sapiens
Category: Metabolic

Summary:
Cardiolipin (CL) is an important component of the inner mitochondrial membrane where it constitutes about 20% of the total lipid composition. It is essential for the optimal function of numerous enzymes that are involved in mitochondrial energy metabolism (Wikipedia). Cardiolipin biosynthesis occurs mainly in the mitochondria, but there also exists an alternative synthesis route for CDP-diacylglycerol that takes place in the endoplasmic reticulum. This second route may supplement this pathway. All membrane-localized enzymes are coloured dark green in the image. First, dihydroxyacetone phosphate (or glycerone phosphate) from glycolysis is used by the cytosolic enzyme glycerol-3-phosphate dehydrogenase [NAD(+)] to synthesize sn-glycerol 3-phosphate. Second, the mitochondrial outer membrane enzyme glycerol-3-phosphate acyltransferase esterifies an acyl-group to the sn-1 position of sn-glycerol 3-phosphate to form 1-acyl-sn-glycerol 3-phosphate (lysophosphatidic acid or LPA). Third, the enzyme 1-acyl-sn-glycerol-3-phosphate acyltransferase converts LPA into phosphatidic acid (PA or 1,2-diacyl-sn-glycerol 3-phosphate) by esterifying an acyl-group to the sn-2 position of the glycerol backbone. PA is then transferred to the inner mitochondrial membrane to continue cardiolipin synthesis. Fourth, magnesium-dependent phosphatidate cytidylyltransferase catalyzes the conversion of PA into CDP-diacylglycerol. Fifth, CDP-diacylglycerol--glycerol-3-phosphate 3-phosphatidyltransferase synthesizes phosphatidylglycerophosphate (PGP). Sixth, phosphatidylglycerophosphatase and protein-tyrosine phosphatase dephosphorylates PGP to form phosphatidylglycerol (PG). Last, cardiolipin synthase catalyzes the synthesis of cardiolipin by transferring a phosphatidyl group from a second CDP-diacylglycerol to PG. It requires a divalent metal cation cofactor.

Reactions among these elements:
1. Dihydroxyacetone phosphate + NADH => Glycerol 3-phosphate + NAD; enzyme: Glycerol-3-phosphate dehydrogenase [NAD(+)], cytoplasmic (GPD1)
2. Decanoyl-CoA + Glycerol 3-phosphate => Coenzyme A + LysoPA(10:0/0:0); enzyme: Glycerol-3-phosphate acyltransferase (GPAM), glycerol-3-phosphate acyltransferase
3. LysoPA(10:0/0:0) + Isotridecanoyl-CoA => Coenzyme A + PA(10:0/i-13:0); enzyme: 1-Acyl-sn-glycerol-3-phosphate acyltransferase epsilon

Proteins:
Glycerol-3-phosphate dehydrogenase [NAD(+)], cytoplasmic (GPD1, P21695); 1-Acyl-sn-glycerol-3-phosphate acyltransferase epsilon (AGPAT5, Q9NUQ2); Phosphatidate cytidylyltransferase 2 (CDS2, O95674); CDP-diacylglycerol--glycerol-3-phosphate 3-phosphatidyltransferase, mitochondrial (PGS1, Q32NB8); Phosphatidylglycerophosphatase and protein-tyrosine phosphatase 1 (PTPMT1, Q8WUK0); Cardiolipin synthase (CRLS1, Q9UJA2); Glycerol-3-phosphate acyltransferase

Genes in the diagram:
GPAM

Metabolites:
Coenzyme A; Cytidine monophosphate; Cytidine triphosphate; Decanoyl-CoA; Dihydroxyacetone phosphate; Glycerol 3-phosphate; Hydrogen Ion; Isotridecanoyl-CoA; LysoPA(10:0/0:0); NAD; NADH; PA(10:0/i-13:0); PG(16:0/16:0); Phosphate; Pyrophosphate; Water

References:
PMID 16678169, PMID 21173190, PMID 22409430, PMID 18238778, PMID 16460752